Fatty Acid Degradation in Streptococcus anginosus
Subsystem of 1328.24 (emmamglass/PATHGENN), a genome-scale metabolic model of Streptococcus anginosus. It holds 5 reactions and 8 genes.
The model file names no subsystems; reactions are grouped by the subsystem or pathway that their identifiers have in BiGG, VMH, KEGG or MetaCyc, so a group may be only a fragment of its pathway.
Identifiers like sang:SAIN_0971 are KEGG genes, often of other species, which seem to stand in for this genome's matching genes.

- FAD + Glutaryl-CoA + H+ ⇌ CO2 + Crotonyl-CoA + FADH2 in the cytosol. Glutaryl-CoA:(acceptor) 2,3-oxidoreductase (decarboxylating) (EC 1.3.99.7), encoded by sang:SAIN_0971.
- H2O + Crotonyl-CoA ⇌ (S)-3-Hydroxybutyryl-CoA in the cytosol. Probable Enoyl-Coa Hydratase/Isomerase (EC 4.2.1.-, 4.2.1.17, 4.2.1.55), encoded by sans:DK43_05435 or dex:HWD60_13890.
- FAD + Butyryl-CoA ⇌ Crotonyl-CoA + FADH2 in the cytosol. Butanoyl-CoA:oxygen 2-oxidoreductase (EC 1.3.3.6, 1.3.8.1, 1.3.99.-), encoded by jpo:G7058_07200.
- 1-Alcohol + NAD ⇌ NADH + H+ + RCHO in the cytosol. primary_alcohol:NAD+ oxidoreductase (EC 1.1.1.1, 1.1.1.71), encoded by sans:DK43_09690 or srat:FY406_08510 or sans:DK43_09700.
- 2 Acetyl-CoA ⇌ CoA + Acetoacetyl-CoA in the cytosol. Acetyl-Coa C-Acyltransferase, Putative / 3-Ketoacyl-Coa Thiolase, Putative (EC 2.3.1.9), encoded by sans:DK43_05430.